PC (cumbof/muODE): L-arginine biosynthesis I (via L-ornithine)
Organism: an organism or community that the file does not name
8 reactions and 8 genes.

1. hydrogen-carbonate:L-glutamine amido-ligase (ADP-forming, carbamate-phosphorylating), EC 6.3.5.5
   H2O + 2 ATP + L-Glutamine + H2CO3 → 2 H+ + 2 ADP + Phosphate + L-Glutamate + Carbamoylphosphate  (cytosol)
   Genes: (CP102288_1_1362 or CP102288_1_228) and CP102288_1_1363

2. Acetyl-CoA:L-glutamate N-acetyltransferase, EC 2.3.1.1
   L-Glutamate + Acetyl-CoA → H+ + CoA + N-Acetyl-L-glutamate  (cytosol)
   Genes: CP102288_1_2236

3. ATP:N-acetyl-L-glutamate 5-phosphotransferase, EC 2.7.2.8
   ATP + N-Acetyl-L-glutamate ⇌ ADP + n-acetylglutamyl-phosphate  (cytosol)
   Genes: CP102288_1_2508

4. N-acetyl-L-glutamate-5-semialdehyde:NADP+ 5-oxidoreductase (phosphrylating), EC 1.2.1.38
   Phosphate + NADP + 2-Acetamido-5-oxopentanoate ⇌ H+ + NADPH + n-acetylglutamyl-phosphate  (cytosol)
   Genes: CP102288_1_2683

5. N2-Acetyl-L-ornithine:2-oxoglutarate aminotransferase, EC 2.6.1.11
   2-Oxoglutarate + N-Acetylornithine ⇌ L-Glutamate + 2-Acetamido-5-oxopentanoate  (cytosol)
   Genes: CP102288_1_2682

6. L-Citrulline:L-aspartate ligase (AMP-forming), EC 6.3.4.5
   ATP + L-Aspartate + Citrulline → 2 H+ + AMP + PPi + L-Argininosuccinate  (cytosol)
   Genes: CP102288_1_2684

7. 2-(Nomega-L-arginino)succinate arginine-lyase (fumarate-forming), EC 4.3.2.1
   L-Argininosuccinate ⇌ Fumarate + L-Arginine  (cytosol)
   Genes: CP102288_1_2236

8. rxn07456, EC 6.3.5.5
   2 ATP + NH3 + H2CO3 → 2 H+ + 2 ADP + Phosphate + Carbamoylphosphate  (cytosol)
   Genes: (CP102288_1_1362 or CP102288_1_228) and CP102288_1_1363